Lysine degradation - Agrobacterium sp. RAC06
KEGG pathway agc00310
Organism: Agrobacterium sp. RAC06 (Prokaryotes > Bacteria > Alphaproteobacteria > Agrobacterium)
Projected from a reference pathway through KEGG orthologs, so not all of it need apply to this organism.
Class: Metabolism > Amino acid metabolism

## Reactions
* 5-Oxopentanoate <=> Glutarate. 5-Oxopentanoate + NAD+ + H2O <=> Glutarate + NADH + H+ (R02401, EC 1.2.1.20). Catalysed by succinate-semialdehyde dehydrogenase / glutarate-semialdehyde dehydrogenase: BSY240_3449.
* Glutarate => Glutaryl-CoA. Glutarate + Succinyl-CoA <=> Glutaryl-CoA + Succinate (R13035, EC 2.8.3.-). Catalysed by glutaryl-CoA transferase: BSY240_175.
* Glutaryl-CoA => Crotonoyl-CoA. Glutaryl-CoA + Electron-transferring flavoprotein <=> Crotonoyl-CoA + Reduced electron-transferring flavoprotein + CO2 (R02488, EC 1.3.8.6). Catalysed by glutaryl-CoA dehydrogenase: BSY240_3411.
* Crotonoyl-CoA => (S)-3-Hydroxybutanoyl-CoA. (S)-3-Hydroxybutanoyl-CoA <=> Crotonoyl-CoA + H2O (R03026, EC 4.2.1.17). Catalysed by enoyl-CoA hydratase: BSY240_2448; 3-hydroxyacyl-CoA dehydrogenase / enoyl-CoA hydratase / 3-hydroxybutyryl-CoA epimerase: BSY240_2310.
* (S)-3-Hydroxybutanoyl-CoA <=> Acetoacetyl-CoA. (S)-3-Hydroxybutanoyl-CoA + NAD+ <=> Acetoacetyl-CoA + NADH + H+ (R01975, EC 1.1.1.35). Catalysed by 3-hydroxyacyl-CoA dehydrogenase / enoyl-CoA hydratase / 3-hydroxybutyryl-CoA epimerase: BSY240_2310.
* Acetoacetyl-CoA => Acetyl-CoA. 2 Acetyl-CoA <=> CoA + Acetoacetyl-CoA (R00238, EC 2.3.1.9). Catalysed by acetyl-CoA C-acetyltransferase: BSY240_2312, phbA (BSY240_3064), BSY240_3568.
* D-Lysine <=> 6-Amino-2-oxohexanoate (R13034). Catalysed by D-lysine oxidase: BSY240_2047.
* L-Pipecolate => (S)-2,3,4,5-Tetrahydropyridine-2-carboxylate. (S)-2,3,4,5-Tetrahydropyridine-2-carboxylate <=> L-Pipecolate (R08414). Catalysed by L-pipecolate oxidase: BSY240_3426.
* L-2-Aminoadipate 6-semialdehyde <=> L-2-Aminoadipate (R13037). Catalysed by L-aminoadipate-semialdehyde dehydrogenase: BSY240_3425.
* [Dihydrolipoyllysine-residue succinyltransferase] S-glutaryldihydrolipoyllysine => Glutaryl-CoA. Glutaryl-CoA + Enzyme N6-(dihydrolipoyl)lysine <=> CoA + [Dihydrolipoyllysine-residue succinyltransferase] S-glutaryldihydrolipoyllysine (R02571, EC 2.3.1.61). Catalysed by 2-oxoglutarate dehydrogenase E2 component (dihydrolipoamide succinyltransferase): sucB (BSY240_3120).
* Enzyme N6-(dihydrolipoyl)lysine => Enzyme N6-(lipoyl)lysine. Enzyme N6-(dihydrolipoyl)lysine + NAD+ <=> Enzyme N6-(lipoyl)lysine + NADH + H+ (R07618, EC 1.8.1.4). Catalysed by dihydrolipoyl dehydrogenase: lpdA (BSY240_3124), lpdA (BSY240_3562), lpdA (BSY240_689).
* 5-Aminopentanal => 5-Aminopentanoate. 5-Aminopentanal + NAD+ + H2O <=> 5-Aminopentanoate + NADH + H+ (R12215, EC 1.2.1.19). Catalysed by aminobutyraldehyde dehydrogenase: BSY240_3854.
* L-Lysine <=> (3S)-3,6-Diaminohexanoate (R00461, EC 5.4.3.2). Catalysed by lysine 2,3-aminomutase: BSY240_3444.
* D-Lysine <=> 6-Amino-2-oxohexanoate. D-Lysine + 2-Oxo acid <=> 6-Amino-2-oxohexanoate + D-Amino acid (R02851, EC 2.6.1.21). Catalysed by D-alanine transaminase: BSY240_675.
* 4-Trimethylammoniobutanal => 4-Trimethylammoniobutanoate. 4-Trimethylammoniobutanal + NAD+ + H2O <=> 4-Trimethylammoniobutanoate + NADH + H+ (R03283, EC 1.2.1.3). Catalysed by aldehyde dehydrogenase (NAD+): BSY240_2780, BSY240_4093.
* 4-Trimethylammoniobutanoate => Carnitine. 4-Trimethylammoniobutanoate + 2-Oxoglutarate + Oxygen <=> Carnitine + Succinate + CO2 (R02397, EC 1.14.11.1). Catalysed by gamma-butyrobetaine dioxygenase: BSY240_950.

## Compounds on the reference map, across all species
Acetyl-CoA; 2-Oxoglutarate; Glycine; Succinate; L-Lysine; Thiamin diphosphate; Butanoyl-CoA; Acetoacetate; 2-Oxoadipate; Acetoacetyl-CoA; L-Pipecolate; 5-Aminopentanoate; N6-(L-1,3-Dicarboxypropyl)-L-lysine; (S)-2,3,4,5-Tetrahydropyridine-2-carboxylate; Carnitine; Glutarate; Glutaryl-CoA; D-Lysine; Crotonoyl-CoA; L-2-Aminoadipate; 5-Aminopentanamide; (R)-2-Hydroxyglutarate; (3S)-3,6-Diaminohexanoate; (S)-3-Hydroxybutanoyl-CoA; 4-Trimethylammoniobutanal; 4-Trimethylammoniobutanoate; (3S,5S)-3,5-Diaminohexanoate; Procollagen 5-hydroxy-L-lysine; (3S)-3-Hydroxy-N6,N6,N6-trimethyl-L-lysine; Cadaverine; Protein lysine; N6-Acetyl-L-lysine; 5-Acetamidopentanoate; (S)-2-Hydroxyglutarate; 6-Amino-2-oxohexanoate; 5-Oxopentanoate; 5-Phosphooxy-L-lysine; (S)-5-Amino-3-oxohexanoic acid; N6,N6,N6-Trimethyl-L-lysine; D-Lysopine; L-2-Aminoadipate 6-semialdehyde; Delta1-Piperideine-2-carboxylate; 5-(D-Galactosyloxy)-L-lysine-procollagen; (2R,5S)-2,5-Diaminohexanoate; L-3-Aminobutyryl-CoA; Protein N6-methyl-L-lysine; Protein N6,N6-dimethyl-L-lysine; Protein N6,N6,N6-trimethyl-L-lysine; 6-Acetamido-2-oxohexanoate; 2-Amino-5-oxohexanoate; [Dihydrolipoyllysine-residue succinyltransferase] S-glutaryldihydrolipoyllysine; 5-Aminopentanal; Enzyme N6-(lipoyl)lysine; Enzyme N6-(dihydrolipoyl)lysine; L-Hydroxylysine; 4-Carboxy-1-hydroxybutyryl-ThPP

## Related pathways
* Citrate cycle (TCA cycle); Lysine biosynthesis; Biotin metabolism
